One subsystem of BiGGr 562_28692, a genome-scale metabolic model of Escherichia coli (genome 562.28692): 3 reactions and 2 genes.
The model file names no subsystems; reactions are grouped by the subsystem or pathway that their identifiers have in BiGG, VMH, KEGG or MetaCyc, so a group may be only a fragment of its pathway.

reaction | equation | compartment | EC | gene rule | PMID
guanylate cyclase | GTP(4-) => 3',5'-cyclic GMP(1-) + diphosphate(3-) | cytosol | 4.6.1.1, 4.6.1.2 | - | -
guanosine-5'-triphosphate,3'-diphosphate diphosphatase | guanosine 3'-diphosphate 5'-triphosphate(7-) + water => hydron + hydrogenphosphate + guanosine 3',5'-bis(diphosphate)(6-) | cytosol | 3.6.1.11, 3.6.1.40 | AADPMOIP_05114 | -
guanine deaminase | guanine + water + hydron => ammonium + 7H-xanthine | cytosol | 3.5.4.3 | AADPMOIP_00697 | -

Genes: AADPMOIP_00697, AADPMOIP_05114

Subsystem: Purine metabolism